methyl ketone biosynthesis (engineered) in an organism or community that the file does not name
Subsystem of filtered-Reactions.tbl (DriesClose/Validation-PaRMMoSaHN), a genome-scale metabolic model of an organism or community that the file does not name. It holds 5 reactions and 1 gene.

1. acyl-CoA oxidase (octadecanoyl-CoA), peroxisomal (rxn09475_c0), EC 1.3.3.6
   H+ + O2 + strcoa -> H2O2 + (2E)-Octadecenoyl-CoA  (cytosol)
   Genes: BPNJPA_01080

2. acyl-CoA oxidase (hexadecanoyl-CoA), peroxisomal (rxn09476_c0), EC 1.3.3.6
   O2 + Palmitoyl-CoA -> H2O2 + (2E)-Hexadecenoyl-CoA  (cytosol)
   Genes: BPNJPA_01080

3. acyl-CoA oxidase (rxn09477_c0), EC 1.3.3.6
   O2 + Myristoyl-CoA -> H2O2 + (2E)-Tetradecenoyl-CoA  (cytosol)
   Genes: BPNJPA_01080

4. acyl-CoA oxidase (dodecanoyl-CoA), peroxisomal (rxn09478_c0), EC 1.3.3.6
   O2 + Lauroyl-CoA -> H2O2 + (2E)-Dodecenoyl-CoA  (cytosol)
   Genes: BPNJPA_01080

5. acyl-CoA oxidase (decanoyl-CoA), peroxisomal (rxn09479_c0), EC 1.3.3.6
   O2 + Decanoyl-CoA -> H2O2 + (2E)-Decenoyl-CoA  (cytosol)
   Genes: BPNJPA_01080